Glycine, serine and threonine metabolism in an organism or community that the file does not name
Subsystem of Soybean_GSMM (LucianaMartins26/DielModels), a genome-scale metabolic model of an organism or community that the file does not name. It holds 5 reactions and 14 genes.
The model file names no subsystems; reactions are grouped by the subsystem or pathway that their identifiers have in BiGG, VMH, KEGG or MetaCyc, so a group may be only a fragment of its pathway.

1. L-serine ammonia-lyase
   L-Serine => ammonium + pyruvate  (cytosol)
   Genes: GN7V-64301 or GN7V-57026

2. D-serine ammonia-lyase
   D-serine => ammonium + pyruvate  (cytosol)
   Genes: GN7V-57026 or GN7V-64301

3. L-Allothreonine acetaldehyde-lyase
   L-allo-threonine => Acetaldehyde + Glycine  (cytosol)
   Genes: GN7V-52170 or GN7V-56697 or GN7V-63049

4. hydroxypyruvate reductase (NADP+)
   NADPH + hydroxypyruvate + H+ => Glycerate + NADP+  (cytosol)
   Genes: GN7V-45870

5. L-Serine hydro-lyase (adding indoleglycerol-phosphate)
   (1S,2R)-1-C-(indol-3-yl)glycerol 3-phosphate + L-Serine => D-glyceraldehyde 3-phosphate + L-Tryptophan + H2O  (cytosol)
   Genes: GN7V-43081 or GN7V-49636 or GN7V-50066 or GN7V-53307 or GN7V-56577 or GN7V-56753 or GN7V-59000 or GN7V-63395

Genes: GN7V-64301, GN7V-57026, GN7V-52170, GN7V-56697, GN7V-63049, GN7V-45870, GN7V-43081, GN7V-49636, GN7V-50066, GN7V-53307, GN7V-56577, GN7V-56753, GN7V-59000, GN7V-63395